GCA_002959915.1 (dienerlab/2026_strain_course): pyrimidine deoxyribonucleotides dephosphorylation
Organism: an organism or community that the file does not name
17 reactions and 1 gene.

reaction | equation | compartment | EC | gene rule | PMID
NAD+ phosphohydrolase | H2O + NAD -> 2 H+ + AMP + Nicotinamide ribonucleotide | cytosol | 3.6.1.23, 3.6.1.9 | PPDE01000010_1_65 | -
FAD nucleotidohydrolase | H2O + FAD -> 2 H+ + AMP + FMN | cytosol | 3.6.1.23, 3.6.1.9 | PPDE01000010_1_65 | -
UDP-glucose glucophosphohydrolase | H2O + UDP-glucose -> 2 H+ + UMP + Glucose-1-phosphate | cytosol | 3.6.1.23, 3.6.1.9 | PPDE01000010_1_65 | -
GTP diphosphohydrolase (diphosphate-forming) | H2O + GTP -> PPi + 2 H+ + GMP | cytosol | 3.6.1.23, 3.6.1.9 | PPDE01000010_1_65 | -
3'-phosphoadenylyl-sulfate sulfohydrolase | H2O + 3-phosphoadenylylsulfate -> 2 H+ + Adenosine 3-5-bisphosphate + Sulfate | cytosol | 3.6.1.23, 3.6.1.9 | PPDE01000010_1_65 | -
Uridine triphosphate pyrophosphohydrolase | H2O + UTP -> PPi + 2 H+ + UMP | cytosol | 3.6.1.23, 3.6.1.9 | PPDE01000010_1_65 | -
Inosine 5'-triphosphate pyrophosphohydrolase | H2O + ITP -> PPi + 2 H+ + IMP | cytosol | 3.6.1.23, 3.6.1.9 | PPDE01000010_1_65 | -
dCDP nucleotidohydrolase | H2O + dCDP -> Phosphate + 2 H+ + dCMP | cytosol | 3.6.1.9, 3.6.1.12, 3.6.1.65 | PPDE01000010_1_65 | -
dCTP nucleotidohydrolase | H2O + dCTP -> PPi + 2 H+ + dCMP | cytosol | 3.6.1.9, 3.6.1.12, 3.6.1.65 | PPDE01000010_1_65 | -
2'-Deoxyguanosine 5'-triphosphate diphosphohydrolase | H2O + dGTP -> PPi + 2 H+ + dGMP | cytosol | 3.6.1.23, 3.6.1.9 | PPDE01000010_1_65 | -
dUTP nucleotidohydrolase | H2O + dUTP -> PPi + 2 H+ + dUMP | cytosol | 3.6.1.23, 3.6.1.9 | PPDE01000010_1_65 | -
XTP pyrophosphohydrolase | H2O + XTP -> PPi + 2 H+ + XMP | cytosol | 3.6.1.23, 3.6.1.9 | PPDE01000010_1_65 | -
Deamino-NAD+ nucleotidohydrolase | H2O + Deamido-NAD -> 2 H+ + AMP + Nicotinate ribonucleotide | cytosol | 3.6.1.23, 3.6.1.9 | PPDE01000010_1_65 | -
Dephospho-CoA nucleotidohydrolase | H2O + Dephospho-CoA -> 2 H+ + AMP + Phosphopantetheine | cytosol | 3.6.1.23, 3.6.1.9 | PPDE01000010_1_65 | -
2'-Deoxyinosine-5'-triphosphate pyrophosphohydrolase | H2O + dITP -> PPi + 2 H+ + dIMP | cytosol | 3.6.1.23, 3.6.1.9 | PPDE01000010_1_65 | -
Dinucleotide nucleotidohydrolase | H2O + Dinucleotide -> 2 Mononucleotide | cytosol | 3.6.1.23, 3.6.1.9 | PPDE01000010_1_65 | -
inosine triphosphate pyrophosphatase | H2O + 6-Thioinosine-5'-triphosphate -> PPi + H+ + 6-Thioinosine 5'-monophosphate | cytosol | 3.6.1.23, 3.6.1.9 | PPDE01000010_1_65 | -